Cardiolipin Biosynthesis CL(12:0/14:0/14:0/26:1(9Z)) (SMP0005332, PW006130)

Organism: Saccharomyces cerevisiae
Category: Metabolite Pathway / Metabolic

Description
The biosynthesis of cardiolipin (CL) begins in the endoplasmic reticulum. Glycerone phosphate interacts with an NADPH resulting in the release of NADP and glycerol 3-phosphate. Glycerol 3-phosphate reacts with glycerol-3-phosphate O-acyltransferase resulting in the release of 1-acyl-sn-glycerol 3-phosphate (lysophosphatidic acid or LysoPA). The resulting compound reacts with an acyl-CoA via lysophosphatidate acyltransferase, resulting in the release of a phosphatidic acid (PA or 1,2-diacyl-sn-glycerol 3-phosphate). Phosphatidic acid is transported to the mitochondrial outer membrane. Once in, it gets transported into the mitochondrial inner membrane. The phosphatidic acid reacts with cytidine triphosphate through a phosphatidate cytidyltransferase resulting in the release of a CDP-diacylglycerol (CDP-DG). The resulting compound reacts with a glycerol 3-phosphate through a CDP-diacylglycerol-glycerol-3-phosphate 3-phosphatidyltransferase resulting in the release of cytidine monophosphate and phosphatidylglycerophosphate (PGP). PGP reacts with phosphatidylglycerophosphatase GEP4 resulting in the release of phosphatidylglycerol (PG). PG reacts with a CDP-DG through a cardiolipin synthase resulting in the release of CL and cytidine monophosphate. Cardiolipin remodelling begins with the removal of an acyl chain to form 1-monolysocardiolipin (1-MLCL) via the lipase Cld1p. This is followed by the enzyme Taz1p transferring an acyl chain from a phospholipid (e.g. phosphatidylcholine) to reform cardiolipin.

Steps
1. Hydrogen Ion + Glycerone phosphate + NADPH => NADP + Glycerol 3-phosphate
2. (2E)-Hexadecenoyl-CoA + Glycerol 3-phosphate => Coenzyme A + 1-palmitoylglycerol 3-phosphate; catalyst: Glycerol-3-phosphate O-acyltransferase (GPT2, SCT1)
3. Palmityl-CoA + 1-palmitoylglycerol 3-phosphate => Coenzyme A + PA(12:0/14:0); catalyst: oleoyl-CoA: lysophosphatidate acyltransferase (LOA1, ALE1, TGL4, SLC1, TGL5)
4. Transport: PA(12:0/14:0) [Mitochondrial Outer Membrane] => PA(12:0/14:0) [Inner Membrane]; transporter: Ups1/Mdm35p heterodimer (UPS1, MDM35)
5. Transport: PA(12:0/14:0) [Endoplasmic Reticulum] => PA(12:0/14:0) [Mitochondrial Outer Membrane]; transporter: ERMES COMPLEX (MMM1, MDM12, MDM10, MDM34)
6. Cytidine triphosphate + Hydrogen Ion + PA(12:0/14:0) => CDP-DG(12:0/14:0) + Pyrophosphate; catalyst: Phosphatidate cytidylyltransferase (CDS1, TAM41); EC 2.7.7.41
7. CDP-DG(12:0/14:0) + Glycerol 3-phosphate => Cytidine monophosphate + PGP(16:0/16:0) + Hydrogen Ion; catalyst: CDP-diacylglycerol--glycerol-3-phosphate 3-phosphatidyltransferase (PGS1); EC 2.7.8.5
8. Water + PGP(16:0/16:0) => PG(16:0/16:0) + Phosphate; catalyst: Phosphatidylglycerophosphatase GEP4, mitochondrial (GEP4); EC 3.1.3.27
9. PG(16:0/16:0) + CDP-DG(14:0/26:1(9Z)) => Cytidine monophosphate + Hydrogen Ion + CL(12:0/14:0/14:0/26:1(9Z)); catalyst: Cardiolipin synthase (CMP-forming) (CRD1); EC 2.7.8.41
10. CL(12:0/14:0/14:0/26:1(9Z)) => CL(12:0/14:0/14:0/26:1(9Z)) (the change is not specified)
11. CL(12:0/14:0/14:0/26:1(9Z)) => 1-MLCL(0:0/12:0/14:0/14:0); catalyst: lipase Cldp1 (CENPK1137D_3078)
12. 1-MLCL(0:0/12:0/14:0/14:0) => 2-MLCL(12:0/14:0/14:0/0:0)
13. 2-MLCL(12:0/14:0/14:0/0:0) => 2-MLCL(12:0/14:0/14:0/0:0) (the change is not specified)
14. 2-MLCL(12:0/14:0/14:0/0:0) => CL(12:0/14:0/14:0/26:1(9Z)); catalyst: transacylase Taz1p (CENPK1137D_1833)

Proteins
Glycerol-3-phosphate O-acyltransferase 2 (GPT2, P36148); Glycerol-3-phosphate O-acyltransferase 1 (SCT1, P32784); acyl-CoA:lyso-phospholipid acyltransferase (ALE1, Q08548); Probable 1-acyl-sn-glycerol-3-phosphate acyltransferase (SLC1, P33333); Lipase 4 (TGL4, P36165); Lysophosphatidic acid:oleoyl-CoA acyltransferase 1 (LOA1, Q06508); Lipase 5 (TGL5, Q12043); CDP-diacylglycerol--glycerol-3-phosphate 3-phosphatidyltransferase (PGS1, P25578); Phosphatidate cytidylyltransferase, mitochondrial (TAM41, P53230); Phosphatidylglycerophosphatase GEP4, mitochondrial (GEP4, P38812); Protein UPS1, mitochondrial (UPS1, Q05776); Mitochondrial distribution and morphology protein 34 (MDM34, P53083); Phosphatidate cytidylyltransferase (CDS1, P38221); Mitochondrial distribution and morphology protein 35 (MDM35, O60200); Maintenance of mitochondrial morphology protein 1 (MMM1, P41800); Mitochondrial distribution and morphology protein 10 (MDM10, P18409); Mitochondrial distribution and morphology protein 12 (MDM12, Q92328); Cardiolipin synthase (CMP-forming) (CRD1, Q07560); lipase Cldp1 (CENPK1137D_3078, N1P9W4); transacylase Taz1p (CENPK1137D_1833, N1NWI7)

Metabolites
(2E)-Hexadecenoyl-CoA; 1-MLCL(0:0/12:0/14:0/14:0); 1-palmitoylglycerol 3-phosphate; 2-MLCL(12:0/14:0/14:0/0:0); CDP-DG(12:0/14:0); CDP-DG(14:0/26:1(9Z)); CL(12:0/14:0/14:0/26:1(9Z)); Coenzyme A; Cytidine monophosphate; Cytidine triphosphate; Glycerol 3-phosphate; Glycerone phosphate; Hydrogen Ion; NADP; NADPH; PA(12:0/14:0); PG(16:0/16:0); PGP(16:0/16:0); Palmityl-CoA; Phosphate; Pyrophosphate; Water

References
PMID 8196651, PMID 7961476, PMID 15210723, PMID 7476212, PMID 8789261, PMID 9169874, PMID 11544256, PMID 8196765, PMID 24374639, PMID 7608137, PMID 1332308, PMID 8972579, PMID 8203164